# Cardiolipin Biosynthesis CL(12:0/15:0/15:1(9Z)/28:0) (SMP0006058, PW006856)

Organism: Saccharomyces cerevisiae
Category: Metabolite Pathway / Metabolic

## Reactions and transport
1. Hydrogen Ion + Glycerone phosphate + NADPH => NADP + Glycerol 3-phosphate
2. (2E)-Hexadecenoyl-CoA + Glycerol 3-phosphate => Coenzyme A + 1-palmitoylglycerol 3-phosphate; enzyme: Glycerol-3-phosphate O-acyltransferase (GPT2, SCT1)
3. Palmityl-CoA + 1-palmitoylglycerol 3-phosphate => Coenzyme A + PA(12:0/15:0); enzyme: oleoyl-CoA: lysophosphatidate acyltransferase (LOA1, ALE1, TGL4, SLC1, TGL5)
4. Transport: PA(12:0/15:0) [Mitochondrial Outer Membrane] => PA(12:0/15:0) [Inner Membrane]; transporter: Ups1/Mdm35p heterodimer (UPS1, MDM35)
5. Transport: PA(12:0/15:0) [Endoplasmic Reticulum] => PA(12:0/15:0) [Mitochondrial Outer Membrane]; transporter: ERMES COMPLEX (MMM1, MDM12, MDM10, MDM34)
6. Cytidine triphosphate + Hydrogen Ion + PA(12:0/15:0) => CDP-DG(12:0/15:0) + Pyrophosphate; enzyme: Phosphatidate cytidylyltransferase (CDS1, TAM41); EC 2.7.7.41
7. CDP-DG(12:0/15:0) + Glycerol 3-phosphate => Cytidine monophosphate + PGP(16:0/16:0) + Hydrogen Ion; enzyme: CDP-diacylglycerol--glycerol-3-phosphate 3-phosphatidyltransferase (PGS1); EC 2.7.8.5
8. Water + PGP(16:0/16:0) => PG(16:0/16:0) + Phosphate; enzyme: Phosphatidylglycerophosphatase GEP4, mitochondrial (GEP4); EC 3.1.3.27
9. PG(16:0/16:0) + CDP-DG(15:1(9Z)/28:0) => Cytidine monophosphate + CL(12:0/15:0/15:1(9Z)/28:0) + Hydrogen Ion; enzyme: Cardiolipin synthase (CMP-forming) (CRD1); EC 2.7.8.41
10. CL(12:0/15:0/15:1(9Z)/28:0) => CL(12:0/15:0/15:1(9Z)/28:0) (the change is not specified)
11. CL(12:0/15:0/15:1(9Z)/28:0) => 1-MLCL(0:0/12:0/15:0/15:1(9Z)); enzyme: lipase Cldp1 (CENPK1137D_3078)
12. 1-MLCL(0:0/12:0/15:0/15:1(9Z)) => 2-MLCL(12:0/15:0/15:1(9Z)/0:0)
13. 2-MLCL(12:0/15:0/15:1(9Z)/0:0) => 2-MLCL(12:0/15:0/15:1(9Z)/0:0) (the change is not specified)
14. 2-MLCL(12:0/15:0/15:1(9Z)/0:0) => CL(12:0/15:0/15:1(9Z)/28:0); enzyme: transacylase Taz1p (CENPK1137D_1833)

## Proteins
Glycerol-3-phosphate O-acyltransferase 2 (GPT2, P36148); Glycerol-3-phosphate O-acyltransferase 1 (SCT1, P32784); acyl-CoA:lyso-phospholipid acyltransferase (ALE1, Q08548); Probable 1-acyl-sn-glycerol-3-phosphate acyltransferase (SLC1, P33333); Lipase 4 (TGL4, P36165); Lysophosphatidic acid:oleoyl-CoA acyltransferase 1 (LOA1, Q06508); Lipase 5 (TGL5, Q12043); CDP-diacylglycerol--glycerol-3-phosphate 3-phosphatidyltransferase (PGS1, P25578); Phosphatidate cytidylyltransferase, mitochondrial (TAM41, P53230); Phosphatidylglycerophosphatase GEP4, mitochondrial (GEP4, P38812); Protein UPS1, mitochondrial (UPS1, Q05776); Mitochondrial distribution and morphology protein 34 (MDM34, P53083); Phosphatidate cytidylyltransferase (CDS1, P38221); Mitochondrial distribution and morphology protein 35 (MDM35, O60200); Maintenance of mitochondrial morphology protein 1 (MMM1, P41800); Mitochondrial distribution and morphology protein 10 (MDM10, P18409); Mitochondrial distribution and morphology protein 12 (MDM12, Q92328); Cardiolipin synthase (CMP-forming) (CRD1, Q07560); lipase Cldp1 (CENPK1137D_3078, N1P9W4); transacylase Taz1p (CENPK1137D_1833, N1NWI7)

## Metabolites
(2E)-Hexadecenoyl-CoA; 1-MLCL(0:0/12:0/15:0/15:1(9Z)); 1-palmitoylglycerol 3-phosphate; 2-MLCL(12:0/15:0/15:1(9Z)/0:0); CDP-DG(12:0/15:0); CDP-DG(15:1(9Z)/28:0); CL(12:0/15:0/15:1(9Z)/28:0); Coenzyme A; Cytidine monophosphate; Cytidine triphosphate; Glycerol 3-phosphate; Glycerone phosphate; Hydrogen Ion; NADP; NADPH; PA(12:0/15:0); PG(16:0/16:0); PGP(16:0/16:0); Palmityl-CoA; Phosphate; Pyrophosphate; Water

## Summary
The biosynthesis of cardiolipin (CL) begins in the endoplasmic reticulum. Glycerone phosphate interacts with an NADPH resulting in the release of NADP and glycerol 3-phosphate. Glycerol 3-phosphate reacts with glycerol-3-phosphate O-acyltransferase resulting in the release of 1-acyl-sn-glycerol 3-phosphate (lysophosphatidic acid or LysoPA). The resulting compound reacts with an acyl-CoA via lysophosphatidate acyltransferase, resulting in the release of a phosphatidic acid (PA or 1,2-diacyl-sn-glycerol 3-phosphate). Phosphatidic acid is transported to the mitochondrial outer membrane. Once in, it gets transported into the mitochondrial inner membrane. The phosphatidic acid reacts with cytidine triphosphate through a phosphatidate cytidyltransferase resulting in the release of a CDP-diacylglycerol (CDP-DG). The resulting compound reacts with a glycerol 3-phosphate through a CDP-diacylglycerol-glycerol-3-phosphate 3-phosphatidyltransferase resulting in the release of cytidine monophosphate and phosphatidylglycerophosphate (PGP). PGP reacts with phosphatidylglycerophosphatase GEP4 resulting in the release of phosphatidylglycerol (PG). PG reacts with a CDP-DG through a cardiolipin synthase resulting in the release of CL and cytidine monophosphate. Cardiolipin remodelling begins with the removal of an acyl chain to form 1-monolysocardiolipin (1-MLCL) via the lipase Cld1p. This is followed by the enzyme Taz1p transferring an acyl chain from a phospholipid (e.g. phosphatidylcholine) to reform cardiolipin.

## References
PMID 8196651, PMID 7961476, PMID 15210723, PMID 7476212, PMID 8789261, PMID 9169874, PMID 11544256, PMID 8196765, PMID 24374639, PMID 7608137, PMID 1332308, PMID 8972579, PMID 8203164